AGORA2 Enterococcus faecium E1576: Valine, leucine, and isoleucine metabolism
Organism: Enterococcus faecium E1576
7 reactions and 4 genes.

reaction | equation | compartment | EC | gene rule | PMID
ACLS_a: pyruvatethiamin diphosphate acetaldehydetransferase | H+ + Pyruvate + Thiamine diphosphate -> CO2 + Hydroxy ethyl Thiamin diphosphate | cytosol | 2.2.1.6 | OIA_RS07545 or (OIA_RS13040 and OIA_RS13035) | -
ILETA: Isoleucine Transaminase | 2-Oxoglutarate + L-isoleucine <-> 3-methyl-2-oxopentanoate + L-glutamate | cytosol | 2.6.1.42 | 1138899.3.1502_18.peg | -
OIVD3: 2-oxoisovalerate dehydrogenase (acylating; 3-methyl-2-oxopentanoate) | 3-methyl-2-oxopentanoate + CoA + NAD+ -> 2-methylbutanoyl-CoA(4-) + CO2 + NADH | cytosol | 1.2.1.25 | - | -
LEUTA: Leucine Transaminase | 2-Oxoglutarate + L-leucine <-> 4-methyl-2-oxopentanoate + L-glutamate | cytosol | 2.6.1.42, 2.6.1.6, 2.6.1.67 | 1138899.3.1502_18.peg | -
OIVD1r: 2-oxoisovalerate dehydrogenase (acylating; 4-methyl-2-oxopentaoate) | 4-methyl-2-oxopentanoate + CoA + NAD+ <-> CO2 + Isovaleryl-CoA + NADH | cytosol | 1.2.1.25 | - | -
VALTA: Valine Transaminase | 2-Oxoglutarate + L-valine <-> 3-methyl-2-oxobutanoate + L-glutamate | cytosol | 2.6.1.42, 2.6.1.6 | 1138899.3.1502_18.peg | -
LPAMS: Lipoamide synthase | S-Acetyldihydrolipoamide + Thiamine diphosphate -> Hydroxy ethyl Thiamin diphosphate + lipoamide | cytosol | 1.2.4.1 | OIA_RS13040 and OIA_RS13035 | -